One subsystem of 1391726.3 (emmamglass/PATHGENN), a genome-scale metabolic model of Helicobacter pylori 26695-1: 3 reactions and 5 genes.
The model file names no subsystems; reactions are grouped by the subsystem or pathway that their identifiers have in BiGG, VMH, KEGG or MetaCyc, so a group may be only a fragment of its pathway.
Gene identifiers with a prefix, such as hpy:HP1118, appear to be sequence matches in KEGG and can belong to other species.

1. (5-L-Glutamyl)-Peptide:Taurine 5-Glutamyltransferase, EC 2.3.2.2
   Taurine + (5-L-Glutamyl)-peptide <=> 5-Glutamyl-taurine + Peptide  (cytosol)
   Genes: hpy:HP1118

2. Acetate Kinase (Ec:2.7.2.1), EC 2.7.2.15
   Acetate + ATP <=> Acetylphosphate + ADP  (cytosol)
   Genes: heo:C694_04640 or hpy:HP0903m

3. Acetyl-Coa:Phosphate Acetyltransferase, EC 2.3.1.8
   Phosphate + Acetyl-CoA <=> CoA + Acetylphosphate  (cytosol)
   Genes: hpp:HPP12_0903 or hpa:HPAG1_0885

Subsystem: Taurine and hypotaurine metabolism